AGORA2 Escherichia coli RN587 1: genome-scale metabolic model of Escherichia coli RN587 1 (version 2.01)
AGORA2 reconstructs the metabolism of human-associated microbes: drafts from KBase/ModelSEED refined with the DEMETER pipeline (Heinken et al. 2023, PMID 36658342).

The model has 3138 reactions, 2561 metabolites and 925 genes. Metabolites by compartment: cytosol 1477, extracellular space 542, periplasm 542.

Subsystems (reactions, genes):
- Transport, periplasmatic: 1124, 0
- Exchange/demand reaction: 564, 106
- Glycerophospholipid metabolism: 191, 27
- Drug metabolism: 182, 4
- Fatty acid synthesis: 127, 10
- Nucleotide interconversion: 77, 49
- Reactions with no subsystem: 38, 13
- Cell wall biosynthesis: 36, 22
- Arginine and proline metabolism: 34, 30
- Glycolysis/gluconeogenesis: 33, 40
- Lipopolysaccharide biosynthesis: 30, 22
- Valine, leucine, and isoleucine metabolism: 29, 29
- Ubiquinone and other terpenoid-quinone biosynthesis: 28, 17
- Pentose phosphate pathway: 27, 23
- Citric acid cycle: 25, 41
- Pyruvate metabolism: 24, 39
- Folate metabolism: 24, 19
- Pyrimidine synthesis: 23, 17
- Glycine, serine, alanine, and threonine metabolism: 22, 28
- Vitamin B12 metabolism: 21, 14
- Methionine and cysteine metabolism: 20, 22
- Starch and sucrose metabolism: 20, 14
- Fructose and mannose metabolism: 19, 22
- Peptide metabolism: 18, 8
- NAD metabolism: 18, 18
- Pentose and glucuronate interconversions: 17, 18
- Biotin metabolism: 17, 9
- Terpenoid backbone biosynthesis: 16, 9
- Lysine metabolism: 15, 13
- Purine catabolism: 15, 19
- Phenylalanine metabolism: 15, 20
- Vitamin B6 metabolism: 14, 14
- Thiamine metabolism: 14, 14
- Vitamin B2 metabolism: 14, 16
- Glyoxylate and dicarboxylate metabolism: 14, 25
- Aminosugar metabolism: 13, 13
- Purine synthesis: 13, 12
- CoA synthesis: 12, 10
- Histidine metabolism: 12, 9
- Pyrimidine catabolism: 12, 10
- Propanoate metabolism: 11, 16
- Tryptophan metabolism: 11, 13
- Galactose metabolism: 11, 12
- Glutamate metabolism: 10, 14
- Fatty acid oxidation: 10, 8
- Alanine and aspartate metabolism: 10, 14
- Heme synthesis: 9, 7
- Butanoate metabolism: 8, 9
- Glutathione metabolism: 8, 13
- Sulfur metabolism: 8, 10
- Urea cycle: 7, 10
- Ascorbate and aldarate metabolism: 6, 4
- Tyrosine metabolism: 6, 9
- Unassigned: 5, 4
- Nucleotide salvage pathway: 4, 4
- Others: 4, 4
- Cholesterol metabolism: 4, 3
- Bile acid metabolism: 3, 0
- Tetrahydrobiopterin metabolism: 3, 2
- Plant polysaccharide degradation: 3, 1
- Inositol phosphate metabolism: 3, 1
- Nitrogen metabolism: 3, 2
- ROS detoxification: 3, 6
- Benzoate degradation: 2, 1
- Aminobenzoate degradation: 2, 2
- Beta-alanine metabolism: 2, 2
- Biosynthesis of siderophore group nonribosomal peptides: 2, 3
- Nucleotide sugar metabolism: 2, 2
- tRNA Charging: 2, 2
- Carbon fixation pathways in prokaryotes: 1, 2
- Transport, extracellular: 1, 0
- Heparan sulfate degradation: 1, 1
- Miscellaneous: 1, 1
- Squalene and cholesterol synthesis: 1, 1
- Oxidative phosphorylation: 1, 1
- Lipoate metabolism: 1, 2
- Selenoamino acid metabolism: 1, 1
- Naphthalene degradation: 1, 3